Cardiolipin Biosynthesis CL(19:0cycw7/10:0(3-OH)/10:0/10:0) (SMP0670496)

Organism: Escherichia coli (strain UTI89 / UPEC)
Category: Metabolite Pathway / Metabolic
Propagated by homology from SMP0641535

Description:
Phospholipids are membrane components in E. coli. The major phospholipids of E. coli are phosphatidylethanolamine, phosphatidylglycerol, and cardiolipin. All phospholipids contain sn-glycerol-3-phosphate esterified with fatty acids at the sn-1 and sn-2 positions. The reaction starts from a glycerone phosphate (dihydroxyacetone phosphate) produced in glycolysis. The glycerone phosphate is transformed into an sn-glycerol 3-phosphate (glycerol 3 phosphate) by NADPH-driven glycerol-3-phosphate dehydrogenase. sn-Glycerol 3-phosphate is transformed to a 1-acyl-sn-glycerol 3-phosphate (lysophosphatidic acid). This can be achieved by an sn-glycerol-3-phosphate acyltransferase that interacts either with a long-chain acyl-CoA or with an acyl-[acp]. The 1-acyl-sn-glycerol 3-phosphate is transformed into a 1,2-diacyl-sn-glycerol 3-phosphate (phosphatidic acid) through a 1-acylglycerol-3-phosphate O-acyltransferase. This compound is then converted into a CPD-diacylglycerol through a CTP phosphatidate cytididyltransferase. CPD-diacylglycerol can be transformed either into an L-1-phosphatidylserine or an L-1-phosphatidylglycerol-phosphate through a phosphatidylserine synthase or a phosphatidylglycerophosphate synthase, respectively. The L-1-phosphatidylserine transforms into L-1-phosphatidylethanolamine through a phosphatidylserine decarboxylase. On the other hand, L-1-phosphatidylglycerol-phosphate gets transformed into an L-1-phosphatidyl-glycerol through a phosphatidylglycerophosphatase. These 2 products combine to produce a cardiolipin and an ethanolamine. The L-1 phosphatidyl-glycerol can also interact with cardiolipin synthase resulting in a glycerol and a cardiolipin.

References:
PMID 16585510